One subsystem of Model Exported from COBRA Toolbox (beggi9/ElAA4), a genome-scale metabolic model of an organism or community that the file does not name: 3 reactions and 6 genes.

- L-Alanine <=> D-Alanine in the cytoplasm. Alanine racemase (EC 5.1.1.1), encoded by COBRAProtein209 or COBRAProtein210.
- ATP + L-Aspartate + Ammonium => H+ + Diphosphate + AMP + L-Asparagine in the cytoplasm. Asparagine synthetase (EC 6.3.1.1, 6.3.5.4), encoded by COBRAProtein309 or COBRAProtein308.
- 2-Oxoglutarate + L-Aspartate <=> L-Glutamate + Oxaloacetate in the cytoplasm. Aspartate transaminase (EC 2.6.1.1), encoded by COBRAProtein320 or COBRAProtein321.

Subsystem: Alanine and Aspartate Metabolism